Escherichia_coli_K12_SEED_model (yw595/SEED): Starch and sucrose metabolism
Organism: Escherichia coli K-12
10 reactions and 6 genes.
The model file names no subsystems; reactions are grouped by the subsystem or pathway that their identifiers have in BiGG, VMH, KEGG or MetaCyc, so a group may be only a fragment of its pathway.

reaction | equation | compartment | EC | gene rule | PMID
rxn02760: Sucrose 6-phosphate fructohydrolase | H2O + 6-Phosphosucrose ⇌ D-glucose-6-phosphate + D-Fructose | cytosol | 3.2.1.26 | unknown gene | -
rxn00606: alpha,alpha-Trehalose-6-phosphate phosphoglucohydrolase | H2O + Trehalose 6-phosphate ⇌ D-Glucose + D-glucose-6-phosphate | cytosol | 3.2.1.93 | treC [b4239] | -
rxn00007: alpha,alpha-Trehalose glucohydrolase | H2O + TRHL ⇌ 2 D-Glucose | cytosol | 3.2.1.28 | treA [b1197] | -
rxn08126: Amylomaltase (maltotriose) | Maltose + Amylotriose ⇌ D-Glucose + Maltotetraose | cytosol | 2.4.1.25, 2.4.1.8, 3.2.1.20 | malQ [b3416] | -
rxn08127: Amylomaltase (maltotetraose) | Maltose + Maltotetraose ⇌ D-Glucose + Maltopentaose | cytosol | 2.4.1.25, 2.4.1.8, 3.2.1.20 | malQ [b3416] | -
rxn08128: Amylomaltase (maltopentaose) | Maltose + Maltopentaose ⇌ D-Glucose + Maltohexaose | cytosol | 2.4.1.25, 2.4.1.8, 3.2.1.20 | malQ [b3416] | -
rxn05746: Maltodextrin glucosidase (maltotriose) | H2O + Amylotriose ⇌ D-Glucose + Maltose | cytosol | 2.4.1.8, 3.2.1.20 | malZ [b0403] | -
rxn00007: alpha,alpha-Trehalose glucohydrolase | H2O + TRHL ⇌ 2 D-Glucose | cytosol | 3.2.1.28 | treA [b1197] | -
rxn00695: ATP:alpha-D-glucose-1-phosphate adenyltransferase | ATP + Glucose-1-phosphate ⇌ PPi + ADPglucose | cytosol | 2.7.7.27 | glgC [b3430] | -
rxn02004: Trehalose-6-phosphate phosphohydrolase | H2O + Trehalose 6-phosphate → Phosphate + H+ + TRHL | cytosol | 3.1.3.12 | otsB [b1897] | -

Genes: treA, malQ, glgC, malZ, treC, otsB